One subsystem of 1391726.3 (emmamglass/PATHGENN), a genome-scale metabolic model of Helicobacter pylori 26695-1: 4 reactions and 4 genes.
The model file names no subsystems; reactions are grouped by the subsystem or pathway that their identifiers have in BiGG, VMH, KEGG or MetaCyc, so a group may be only a fragment of its pathway.
The model names genes by KEGG entries, such as hpy:HP0829. These are probably homologs, not this organism's own genes.

- 6-Thioinosine 5'-monophosphate + H2O + NAD <=> 6-Thioxanthine 5'-monophosphate + NADH + H+ in the cytosol. 6-thioinosine 5'-monophosphate:NAD+ oxidoreductase (EC 1.1.1.205), encoded by hpy:HP0829.
- H2O + ATP + L-Glutamine + 6-Thioxanthine 5'-monophosphate <=> 6-Thioguanosine monophosphate + PPi + AMP + L-Glutamate + 3 H+ in the cytosol. 6-Thioxanthine 5'-Monophosphate:L-Glutamine Amido-Ligase (Amp-Forming) (EC 6.3.5.2), encoded by hpy:HP0409.
- 5'-Deoxy-5-fluorocytidine + H2O + H+ <=> Doxifluridine + NH3 in the cytosol. 5'-deoxy-5-fluorocytidine aminohydrolase (EC 3.5.4.5), encoded by dau:Daud_2046.
- 2-Fluoro-3-ureidopropionic acid + H2O + 2 H+ => alpha-Fluoro-beta-alanine + CO2 + NH3 in the cytosol. alpha-fluoro-beta-ureidopropionic acid amidohydrolase (EC 3.5.1.6), encoded by sulc:CVO_06135.

Subsystem: Drug metabolism - other enzymes